Pathway: Sulfur relay system - Chloroflexus aurantiacus Y-400-fl
KEGG pathway chl04122
Organism: Chloroflexus aurantiacus Y-400-fl (Prokaryotes > Bacteria > Chloroflexota > Chloroflexus)
The steps and any description are KEGG's general ones. This genome's genes are matched to them by orthology.
Class: Genetic Information Processing > Folding, sorting and degradation

Ubiquitin and ubiquitin-like proteins (Ubls) are signalling messengers that control many cellular functions, such as cell proliferation, apoptosis, and DNA repair. It is suggested that Ub-protein modification evolved from prokaryotic sulfurtransfer systems. Molybdenum cofactor (Moco) and thiamin are sulfur-containing cofactors whose biosynthesis includes a key sulfur transfer step that uses unique sulfur carrier proteins, MoaD and ThiS. Ubiquitin, MoaD, and ThiS are all structurally related proteins whose C-termini are activated through adenylation by homologous E1-like enzymes. s2T biosynthesis may share similar chemistry with Moco and thiamin synthesis. In Saccharomyces cerevisiae, Urm1 and Uba4 function as part of a ubl protein conjugation system, though they have sequence homology to bacterial sulfur-transfer enzymes and the ability to function in sulfur transfer.

[Interactions and regulation (reference wiring, genes placed by orthology)]
- Chy400_1572 [iscS] activates Chy400_2130 [TST]/Chy400_3756 [TST].
- Chy400_1572 [iscS] activates Chy400_0241 [tusA].
- Chy400_2022 [moaD] binds Chy400_3762 [moeZR].
- Chy400_2022 [moaD] activates Chy400_2023 [MOCS2B].
- Chy400_1572 [iscS] activates Chy400_3762 [moeZR].

[Genes]
- Chy400_0725: tRNA (5-methylaminomethyl-2-thiouridylate)-methyltransferase [K00566; EC 2.8.1.13]
- Chy400_2130: Rhodanese domain protein [K01011; EC 2.8.1.1, 2.8.1.2]
- Chy400_3756: Rhodanese domain protein [K01011; EC 2.8.1.1, 2.8.1.2]
- Chy400_2023: molybdopterin biosynthesis MoaE protein [K03635; EC 2.8.1.12]
- Chy400_2022: molybdopterin converting factor, subunit 1 [K03636]
- Chy400_0829: molybdenum cofactor biosynthesis protein C [K03637; EC 4.6.1.17]
- Chy400_0422: molybdenum cofactor synthesis domain protein [K03638; EC 2.7.7.75]
- Chy400_1291: molybdenum cofactor biosynthesis protein A [K03639; EC 4.1.99.22]
- Chy400_0241: SirA family protein [K04085; EC 2.8.1.-]
- Chy400_1572: cysteine desulfurase NifS [K04487; EC 2.8.1.7]
- Chy400_3762: UBA/THIF-type NAD/FAD binding protein [K21147; EC 2.7.7.80, 2.7.7.-, 2.8.1.11, 2.8.1.-]
